Pathway: Microbial metabolism in diverse environments - Rufibacter radiotolerans (part 1 of 2)
KEGG pathway ruf01120
Organism: Rufibacter radiotolerans (Prokaryotes > Bacteria > Bacteroidota > Rufibacter)
Derived from the reference map by orthology, which does not show that the pathway is active here.
Only part of this genome's gene assignments is listed here.
Class: Pathway map

## Pentose phosphate pathway, non-oxidative phase, fructose-6P => ribose-5P (module M00007, complete in this genome)
Step 1: D-Fructose 6-phosphate + D-Glyceraldehyde 3-phosphate <=> D-Erythrose 4-phosphate + D-Xylulose 5-phosphate (R01067, EC 2.2.1.1). Catalysed by transketolase: TH63_00460, TH63_00465, TH63_09795, TH63_09805.
Step 2: D-Erythrose 4-phosphate + D-Fructose 6-phosphate <=> Sedoheptulose 7-phosphate + D-Glyceraldehyde 3-phosphate. Sedoheptulose 7-phosphate + D-Glyceraldehyde 3-phosphate <=> D-Erythrose 4-phosphate + D-Fructose 6-phosphate (R08575, EC 2.2.1.2). Catalysed by transaldolase: TH63_05720.
Step 3: Sedoheptulose 7-phosphate + D-Glyceraldehyde 3-phosphate <=> D-Ribose 5-phosphate + D-Xylulose 5-phosphate (R01641, EC 2.2.1.1). Catalysed by transketolase: TH63_00460, TH63_00465, TH63_09795, TH63_09805.
Step 4: D-Xylulose 5-phosphate <=> D-Ribulose 5-phosphate. D-Ribulose 5-phosphate <=> D-Xylulose 5-phosphate (R01529, EC 5.1.3.1). Catalysed by ribulose-phosphate 3-epimerase: TH63_07840.
Step 5: D-Ribulose 5-phosphate <=> D-Ribose 5-phosphate. D-Ribose 5-phosphate <=> D-Ribulose 5-phosphate (R01056, EC 5.3.1.6). Catalysed by ribose 5-phosphate isomerase B: TH63_17960.

## Galacturonate degradation, bacteria, galacturonate => pyruvate + glyceraldehyde-3P (module M00631, complete in this genome)
Step 1: D-Galacturonate <=> D-Tagaturonate (R01983, EC 5.3.1.12). Catalysed by glucuronate isomerase: TH63_04530.
Step 2: D-Tagaturonate <=> D-Altronate. D-Altronate + NAD+ <=> D-Tagaturonate + NADH + H+ (R02555, EC 1.1.1.58). Catalysed by tagaturonate reductase: TH63_04535.
Step 3: D-Altronate <=> 2-Dehydro-3-deoxy-D-gluconate. D-Altronate <=> 2-Dehydro-3-deoxy-D-gluconate + H2O (R01540, EC 4.2.1.7). Catalysed by altronate hydrolase: TH63_04650.
Step 4: 2-Dehydro-3-deoxy-D-gluconate <=> 2-Dehydro-3-deoxy-6-phospho-D-gluconate. ATP + 2-Dehydro-3-deoxy-D-gluconate <=> ADP + 2-Dehydro-3-deoxy-6-phospho-D-gluconate (R01541, EC 2.7.1.45). Catalysed by 2-dehydro-3-deoxygluconokinase: TH63_04525.
Step 5: 2-Dehydro-3-deoxy-6-phospho-D-gluconate <=> Pyruvate + D-Glyceraldehyde 3-phosphate. 2-Dehydro-3-deoxy-6-phospho-D-gluconate <=> D-Glyceraldehyde 3-phosphate + Pyruvate (R05605, EC 4.1.2.14). Catalysed by 2-dehydro-3-deoxyphosphogluconate aldolase / (4S)-4-hydroxy-2-oxoglutarate aldolase: TH63_04520.

## Phosphate acetyltransferase-acetate kinase pathway, acetyl-CoA => acetate (module M00579, complete in this genome)
Step 1: Acetyl-CoA <=> Acetyl phosphate. Acetyl-CoA + Orthophosphate <=> CoA + Acetyl phosphate (R00230, EC 2.3.1.8). Catalysed by phosphate acetyltransferase: TH63_10805.
Step 2: Acetyl phosphate <=> Acetate. ATP + Acetate <=> ADP + Acetyl phosphate (R00315, EC 2.7.2.1). Catalysed by acetate kinase: TH63_10800.

## CAM (Crassulacean acid metabolism), dark (module M00168, complete in this genome)
Step 1: Phosphoenolpyruvate + CO2 <=> Oxaloacetate. Orthophosphate + Oxaloacetate <=> H2O + Phosphoenolpyruvate + CO2 (R00345, EC 4.1.1.31). Catalysed by phosphoenolpyruvate carboxylase: TH63_04505.
Step 2: Oxaloacetate <=> (S)-Malate. (S)-Malate + NAD+ <=> Oxaloacetate + NADH + H+ (R00342, EC 1.1.1.37). Catalysed by malate dehydrogenase: TH63_12265.

## Reductive citrate cycle (Arnon-Buchanan cycle) (module M00173, partly present)
Step 1: Acetyl-CoA <=> Pyruvate. 2 Reduced ferredoxin + Acetyl-CoA + CO2 + 2 H+ <=> 2 Oxidized ferredoxin + Pyruvate + CoA (R01196, EC 1.2.7.1, 1.2.7.11). Catalysed by 2-oxoglutarate/2-oxoacid ferredoxin oxidoreductase subunit alpha: TH63_05155; 2-oxoglutarate/2-oxoacid ferredoxin oxidoreductase subunit beta: TH63_05150; pyruvate-ferredoxin/flavodoxin oxidoreductase: TH63_05160. Alternatively: Pyruvate + CoA + Oxidized flavodoxin <=> Acetyl-CoA + CO2 + Reduced flavodoxin (R10866, EC 1.2.8.1). Catalysed by pyruvate-ferredoxin/flavodoxin oxidoreductase: TH63_05160.
Step 2: Pyruvate <=> Phosphoenolpyruvate. ATP + Pyruvate + H2O <=> AMP + Phosphoenolpyruvate + Orthophosphate (R00199, EC 2.7.9.2). Catalysed by pyruvate, water dikinase: TH63_05045.
Step 3: Phosphoenolpyruvate <=> Oxaloacetate. Reaction R00345 (TH63_04505), as in step 1 of module M00168.
  Alternative to steps 2-3: Pyruvate <=> Oxaloacetate. ATP + Pyruvate + HCO3- <=> ADP + Orthophosphate + Oxaloacetate (R00344, EC 6.4.1.1). Catalysed by pyruvate carboxylase: TH63_03650.
Step 4: Oxaloacetate <=> (S)-Malate. Reaction R00342 (TH63_12265), as in step 2 of module M00168.
Step 5: (S)-Malate <=> Fumarate. (S)-Malate <=> Fumarate + H2O (R01082, EC 4.2.1.2). Catalysed by fumarate hydratase, class II: fumC (TH63_17845).
Step 6: Fumarate <=> Succinate. Quinone + Succinate <=> Hydroquinone + Fumarate (R02164, EC 1.3.5.1). Catalysed by succinate dehydrogenase flavoprotein subunit: sdhA (TH63_10465); succinate dehydrogenase iron-sulfur subunit: TH63_10470; succinate dehydrogenase cytochrome b subunit: TH63_10460.
Step 7: Succinate <=> Succinyl-CoA. ATP + Succinate + CoA <=> ADP + Orthophosphate + Succinyl-CoA (R00405, EC 6.2.1.5). Catalysed by succinyl-CoA synthetase alpha subunit: TH63_14470; succinyl-CoA synthetase beta subunit: sucC (TH63_10300).
Step 8: Succinyl-CoA <=> 2-Oxoglutarate. 2 Reduced ferredoxin + Succinyl-CoA + CO2 + 2 H+ <=> 2 Oxidized ferredoxin + 2-Oxoglutarate + CoA (R01197, EC 1.2.7.11, 1.2.7.3). Catalysed by 2-oxoglutarate/2-oxoacid ferredoxin oxidoreductase subunit alpha: TH63_05155; 2-oxoglutarate/2-oxoacid ferredoxin oxidoreductase subunit beta: TH63_05150.
Step 9: 2-Oxoglutarate <=> Isocitrate. Isocitrate + NADP+ <=> 2-Oxoglutarate + CO2 + NADPH + H+ (R00267, EC 1.1.1.42). Catalysed by isocitrate dehydrogenase: TH63_14735.
Step 10: Isocitrate <=> cis-Aconitate. Isocitrate <=> cis-Aconitate + H2O (R01900, EC 4.2.1.3). Catalysed by aconitate hydratase: TH63_10405.
Step 11: cis-Aconitate <=> Citrate. Citrate <=> cis-Aconitate + H2O (R01325, EC 4.2.1.3). Catalysed by aconitate hydratase: TH63_10405.
Step 12: Citrate <=> (3S)-Citryl-CoA. Reaction R01322.
Step 13: (3S)-Citryl-CoA <=> Oxaloacetate + Acetyl-CoA. Reaction R00354.

## Reductive pentose phosphate cycle (Calvin cycle) (module M00165, partly present)
Step 1: CO2 + D-Ribulose 1,5-bisphosphate <=> 3-Phospho-D-glycerate. Reaction R00024.
Step 2: 3-Phospho-D-glycerate <=> 3-Phospho-D-glyceroyl phosphate. ATP + 3-Phospho-D-glycerate <=> ADP + 3-Phospho-D-glyceroyl phosphate (R01512, EC 2.7.2.3). Catalysed by phosphoglycerate kinase: pgk (TH63_10270).
Step 3: 3-Phospho-D-glyceroyl phosphate <=> D-Glyceraldehyde 3-phosphate. D-Glyceraldehyde 3-phosphate + Orthophosphate + NAD+ <=> 3-Phospho-D-glyceroyl phosphate + NADH + H+ (R01061, EC 1.2.1.12). Catalysed by glyceraldehyde 3-phosphate dehydrogenase (phosphorylating): TH63_09105.
Step 4: D-Glyceraldehyde 3-phosphate <=> Glycerone phosphate (R01015, EC 5.3.1.1). Catalysed by triosephosphate isomerase (TIM): TH63_19560.
Step 5: D-Glyceraldehyde 3-phosphate + Glycerone phosphate <=> D-Fructose 1,6-bisphosphate. D-Fructose 1,6-bisphosphate <=> Glycerone phosphate + D-Glyceraldehyde 3-phosphate (R01068, EC 4.1.2.13). Catalysed by fructose-bisphosphate aldolase, class II: TH63_18290; fructose-bisphosphate aldolase, class I: TH63_15450.
Step 6: D-Fructose 1,6-bisphosphate <=> D-Fructose 6-phosphate. D-Fructose 1,6-bisphosphate + H2O <=> D-Fructose 6-phosphate + Orthophosphate (R00762, EC 3.1.3.11). Catalysed by fructose-1,6-bisphosphatase I: TH63_04645, TH63_12605.
Step 7: D-Fructose 6-phosphate + D-Glyceraldehyde 3-phosphate <=> D-Erythrose 4-phosphate + D-Xylulose 5-phosphate. Reaction R01067 (TH63_00460, TH63_00465, TH63_09795, TH63_09805), as in step 1 of module M00007.
Step 8: D-Erythrose 4-phosphate + Glycerone phosphate <=> Sedoheptulose 1,7-bisphosphate. Sedoheptulose 1,7-bisphosphate <=> Glycerone phosphate + D-Erythrose 4-phosphate (R01829, EC 4.1.2.13). Catalysed by fructose-bisphosphate aldolase, class II: TH63_18290; fructose-bisphosphate aldolase, class I: TH63_15450.
Step 9: From the product of step 7: D-Erythrose 4-phosphate + D-Fructose 6-phosphate <=> Sedoheptulose 7-phosphate + D-Glyceraldehyde 3-phosphate. Reaction R08575 (TH63_05720), as in step 2 of module M00007.
Step 10: From the product of step 8: Sedoheptulose 1,7-bisphosphate <=> Sedoheptulose 7-phosphate. Reaction R01845.
Step 11: Sedoheptulose 7-phosphate + D-Glyceraldehyde 3-phosphate <=> D-Ribose 5-phosphate + D-Xylulose 5-phosphate. Reaction R01641 (TH63_00460, TH63_00465, TH63_09795, TH63_09805), as in step 3 of module M00007.
Step 12: D-Ribose 5-phosphate <=> D-Ribulose 5-phosphate. Reaction R01056 (TH63_17960), as in step 5 of module M00007.
Step 13: From the product of step 11: D-Xylulose 5-phosphate <=> D-Ribulose 5-phosphate. Reaction R01529 (TH63_07840), as in step 4 of module M00007.
Step 14: D-Ribulose 5-phosphate <=> D-Ribulose 1,5-bisphosphate. Reaction R01523.

## Pentose phosphate pathway (Pentose phosphate cycle) (module M00004, partly present)
Step 1: beta-D-Glucose 6-phosphate <=> D-Glucono-1,5-lactone 6-phosphate. Reaction R02736 or R10907.
Step 2: D-Glucono-1,5-lactone 6-phosphate <=> 6-Phospho-D-gluconate. D-Glucono-1,5-lactone 6-phosphate + H2O <=> 6-Phospho-D-gluconate (R02035, EC 3.1.1.31). Catalysed by 6-phosphogluconolactonase: TH63_13960.
Step 3: 6-Phospho-D-gluconate <=> D-Ribulose 5-phosphate. Reaction R01528 or R10221.
Step 4: D-Ribulose 5-phosphate <=> D-Xylulose 5-phosphate. Reaction R01529 (TH63_07840), as in step 4 of module M00007.
Step 5: From the product of step 3: D-Ribulose 5-phosphate <=> D-Ribose 5-phosphate. Reaction R01056 (TH63_17960), as in step 5 of module M00007.
Step 6: D-Ribose 5-phosphate + D-Xylulose 5-phosphate <=> Sedoheptulose 7-phosphate + D-Glyceraldehyde 3-phosphate. Reaction R01641 (TH63_00460, TH63_00465, TH63_09795, TH63_09805), as in step 3 of module M00007.
Step 7: Sedoheptulose 7-phosphate + D-Glyceraldehyde 3-phosphate <=> D-Erythrose 4-phosphate + D-Fructose 6-phosphate. Reaction R08575 (TH63_05720), as in step 2 of module M00007.
Step 8: D-Erythrose 4-phosphate + D-Xylulose 5-phosphate <=> D-Fructose 6-phosphate + D-Glyceraldehyde 3-phosphate. Reaction R01067 (TH63_00460, TH63_00465, TH63_09795, TH63_09805), as in step 1 of module M00007.
Step 9: D-Fructose 6-phosphate <=> alpha-D-Glucose 6-phosphate. alpha-D-Glucose 6-phosphate <=> D-Fructose 6-phosphate (R13199, EC 5.3.1.9). Catalysed by glucose-6-phosphate isomerase: pgi (TH63_01735).
Step 10: alpha-D-Glucose 6-phosphate <=> beta-D-Glucose 6-phosphate (R02739, EC 5.3.1.9). Catalysed by glucose-6-phosphate isomerase: pgi.

## Methylcitrate cycle (module M00982, partly present)
Step 1: Oxaloacetate + Propanoyl-CoA <=> 2-Methylcitrate. Reaction R00931.
Step 2: 2-Methylcitrate <=> 2-Methyl-trans-aconitate. Reaction R11263.
Step 3: 2-Methyl-trans-aconitate <=> (Z)-But-2-ene-1,2,3-tricarboxylate. Reaction R11264.
Step 4: (Z)-But-2-ene-1,2,3-tricarboxylate <=> (2S,3R)-3-Hydroxybutane-1,2,3-tricarboxylate. (2S,3R)-3-Hydroxybutane-1,2,3-tricarboxylate <=> (Z)-But-2-ene-1,2,3-tricarboxylate + H2O (R04425, EC 4.2.1.99). Catalysed by aconitate hydratase A / 2-methylisocitrate dehydratase: TH63_10405.
Step 5: (2S,3R)-3-Hydroxybutane-1,2,3-tricarboxylate <=> Succinate. Reaction R00409.
Step 6: Succinate <=> Fumarate. Reaction R02164 (sdhA, TH63_10470, TH63_10460), as in step 6 of module M00173.
Step 7: Fumarate <=> (S)-Malate. Reaction R01082 (fumC), as in step 5 of module M00173.
Step 8: (S)-Malate <=> Oxaloacetate. Reaction R00342 (TH63_12265), as in step 2 of module M00168. Alternatively: (S)-Malate + Quinone <=> Oxaloacetate + Hydroquinone (R00361, EC 1.1.5.4). Catalysed by malate dehydrogenase (quinone): TH63_08370.

## Denitrification, nitrate => nitrogen (module M00529, partly present)
Step 1: Nitrate <=> Nitrite. Reaction R00798.
Step 2: Nitrite <=> Nitric oxide. Nitric oxide + H2O + Ferricytochrome c <=> Nitrite + Ferrocytochrome c + H+ (R00783, EC 1.7.2.1). Catalysed by nitrite reductase (NO-forming): TH63_11770. Alternatively: Nitric oxide + H2O + Oxidized azurin <=> Nitrite + Reduced azurin + H+ (R00785, EC 1.7.2.1). Catalysed by nitrite reductase (NO-forming): TH63_11770.
Step 3: Nitric oxide <=> Nitrous oxide. 2 Nitric oxide + 2 Ferrocytochrome c + 2 H+ <=> Nitrous oxide + 2 Ferricytochrome c + H2O (R00294, EC 1.7.2.5). Catalysed by nitric oxide reductase subunit B: TH63_11765.
Step 4: Nitrous oxide <=> Nitrogen. Nitrogen + 2 Ferricytochrome c + H2O <=> Nitrous oxide + 2 Ferrocytochrome c + 2 H+ (R02804, EC 1.7.2.4). Catalysed by nitrous-oxide reductase: TH63_11755.

## Coenzyme M biosynthesis (module M00358, partly present)
Step 1: Phosphoenolpyruvate <=> (2R)-O-Phospho-3-sulfolactate. (2R)-O-Phospho-3-sulfolactate <=> Sulfite + Phosphoenolpyruvate (R07476, EC 4.4.1.19). Catalysed by phosphosulfolactate synthase: TH63_00780.
Step 2: (2R)-O-Phospho-3-sulfolactate <=> (2R)-3-Sulfolactate. (2R)-O-Phospho-3-sulfolactate + H2O <=> (2R)-3-Sulfolactate + Orthophosphate (R05789, EC 3.1.3.71). Catalysed by 2-phosphosulfolactate phosphatase: TH63_12735.
Step 3: (2R)-3-Sulfolactate <=> 3-Sulfopyruvate. (2R)-3-Sulfolactate + NAD+ <=> 3-Sulfopyruvate + NADH + H+ (R07136, EC 1.1.1.337, 1.1.1.37). Catalysed by malate dehydrogenase: TH63_12265; L-2-hydroxycarboxylate dehydrogenase (NAD+): TH63_01270.
Step 4: 3-Sulfopyruvate <=> Sulfoacetaldehyde. Reaction R05774.
Step 5: Sulfoacetaldehyde <=> Coenzyme M. Reaction R09153.

## Further reactions
  Acetyl-CoA <=> Malonyl-CoA. ATP + Acetyl-CoA + HCO3- <=> ADP + Orthophosphate + Malonyl-CoA (R00742, EC 6.4.1.2). Catalysed by acetyl-CoA carboxylase, biotin carboxylase subunit: TH63_05495; acetyl-CoA carboxylase carboxyl transferase subunit alpha: TH63_06700; acetyl-CoA carboxylase carboxyl transferase subunit beta: TH63_13365; acetyl-CoA carboxylase biotin carboxyl carrier protein: TH63_05500.
  Propanoyl-CoA <=> (S)-Methylmalonyl-CoA. ATP + Propanoyl-CoA + HCO3- <=> ADP + Orthophosphate + (S)-Methylmalonyl-CoA (R01859, EC 6.4.1.3). Catalysed by propionyl-CoA carboxylase beta subunit: TH63_12095.
  (S)-Methylmalonyl-CoA <=> (R)-Methylmalonyl-CoA. (R)-Methylmalonyl-CoA <=> (S)-Methylmalonyl-CoA (R02765, EC 5.1.99.1). Catalysed by methylmalonyl-CoA/ethylmalonyl-CoA epimerase: TH63_03470.
  (R)-Methylmalonyl-CoA <=> Succinyl-CoA (R00833, EC 5.4.99.2). Catalysed by methylmalonyl-CoA mutase: TH63_12480, TH63_12495.
  Succinate semialdehyde <=> 4-Hydroxybutanoic acid. 4-Hydroxybutanoic acid + NADP+ <=> Succinate semialdehyde + H+ + NADPH (R09281, EC 1.1.1.-). Catalysed by glyoxylate/succinic semialdehyde reductase: TH63_11495.
  (S)-3-Hydroxybutanoyl-CoA <=> Acetoacetyl-CoA. (S)-3-Hydroxybutanoyl-CoA + NAD+ <=> Acetoacetyl-CoA + NADH + H+ (R01975, EC 1.1.1.35). Catalysed by 3-hydroxyacyl-CoA dehydrogenase: TH63_19325.
  Acetoacetyl-CoA <=> Acetyl-CoA. 2 Acetyl-CoA <=> CoA + Acetoacetyl-CoA (R00238, EC 2.3.1.16, 2.3.1.9). Catalysed by acetyl-CoA C-acetyltransferase: TH63_09525; acetyl-CoA acyltransferase: TH63_19330.
  Catechol <=> 2-Hydroxymuconate semialdehyde. Catechol + Oxygen <=> 2-Hydroxymuconate semialdehyde (R00816, EC 1.13.11.2). Catalysed by catechol 2,3-dioxygenase: TH63_03695.
  2-Hydroxymuconate semialdehyde <=> 2-Hydroxymuconate. 2-Hydroxymuconate semialdehyde + NAD+ + H2O <=> 2-Hydroxymuconate + NADH + H+ (R02762, EC 1.2.1.85). Catalysed by aminomuconate-semialdehyde/2-hydroxymuconate-6-semialdehyde dehydrogenase: TH63_16330.
  4-Methylcatechol <=> 2-Hydroxy-5-methyl-cis,cis-muconic semialdehyde. 4-Methylcatechol + Oxygen <=> 2-Hydroxy-5-methyl-cis,cis-muconic semialdehyde (R05295, EC 1.13.11.2). Catalysed by catechol 2,3-dioxygenase: TH63_03695.
  2-Hydroxy-5-methyl-cis,cis-muconic semialdehyde <=> 2-Hydroxy-5-methyl-cis,cis-muconate. 2-Hydroxy-5-methyl-cis,cis-muconic semialdehyde + NAD+ + H2O <=> 2-Hydroxy-5-methyl-cis,cis-muconate + NADH + H+ (R05353, EC 1.2.1.85). Catalysed by aminomuconate-semialdehyde/2-hydroxymuconate-6-semialdehyde dehydrogenase: TH63_16330.
  (2S)-Ethylmalonyl-CoA <=> (2R)-Ethylmalonyl-CoA (R09979, EC 5.1.99.1). Catalysed by methylmalonyl-CoA/ethylmalonyl-CoA epimerase: TH63_03470.
  Oxaloacetate + Acetyl-CoA <=> Citrate. Citrate + CoA <=> Acetyl-CoA + H2O + Oxaloacetate (R00351, EC 2.3.3.1). Catalysed by citrate synthase: gltA (TH63_08295).
  Isocitrate <=> Oxalosuccinate. Isocitrate + NADP+ <=> Oxalosuccinate + NADPH + H+ (R01899, EC 1.1.1.42). Catalysed by isocitrate dehydrogenase: TH63_14735.
  Oxalosuccinate <=> 2-Oxoglutarate. Oxalosuccinate <=> 2-Oxoglutarate + CO2 (R00268, EC 1.1.1.42). Catalysed by isocitrate dehydrogenase: TH63_14735.
  2-Oxoglutarate <=> L-Glutamate. L-Glutamate + NADP+ + H2O <=> 2-Oxoglutarate + Ammonia + NADPH + H+ (R00248, EC 1.4.1.13, 1.4.1.3). Catalysed by glutamate dehydrogenase (NAD(P)+): TH63_16915, TH63_17645; glutamate synthase (NADPH) large chain: TH63_04225; glutamate synthase (NADPH) small chain: gltD (TH63_04220).
  5-Oxopentanoate <=> Glutarate. 5-Oxopentanoate + NAD+ + H2O <=> Glutarate + NADH + H+ (R02401, EC 1.2.1.20). Catalysed by succinate-semialdehyde dehydrogenase / glutarate-semialdehyde dehydrogenase: TH63_09985.
  Glutaryl-CoA <=> Crotonoyl-CoA. Glutaryl-CoA + Electron-transferring flavoprotein <=> Crotonoyl-CoA + Reduced electron-transferring flavoprotein + CO2 (R02488, EC 1.3.8.6). Catalysed by glutaryl-CoA dehydrogenase: TH63_02150.
  L-2-Aminoadipate 6-semialdehyde <=> L-2-Aminoadipate (R13037). Catalysed by L-aminoadipate-semialdehyde dehydrogenase: TH63_01365.
  Glycine <=> L-Serine. 5,10-Methylenetetrahydrofolate + Glycine + H2O <=> Tetrahydrofolate + L-Serine (R00945, EC 2.1.2.1). Catalysed by glycine hydroxymethyltransferase: glyA (TH63_17970).
  2-Phospho-D-glycerate <=> Phosphoenolpyruvate. 2-Phospho-D-glycerate <=> Phosphoenolpyruvate + H2O (R00658, EC 4.2.1.11). Catalysed by enolase 1/2/3: eno (TH63_01245).
  Phenylacetyl-CoA <=> 2-(1,2-Epoxy-1,2-dihydrophenyl)acetyl-CoA. Phenylacetyl-CoA + Oxygen + NADPH + H+ <=> 2-(1,2-Epoxy-1,2-dihydrophenyl)acetyl-CoA + H2O + NADP+ (R09838, EC 1.14.13.149). Catalysed by ring-1,2-phenylacetyl-CoA epoxidase subunit PaaA: TH63_08040; ring-1,2-phenylacetyl-CoA epoxidase subunit PaaB: paaB (TH63_08035); ring-1,2-phenylacetyl-CoA epoxidase subunit PaaC: TH63_08030; ring-1,2-phenylacetyl-CoA epoxidase subunit PaaE: TH63_03540.
  2-(1,2-Epoxy-1,2-dihydrophenyl)acetyl-CoA <=> 2-Oxepin-2(3H)-ylideneacetyl-CoA (R09837, EC 5.3.3.18). Catalysed by 2-(1,2-epoxy-1,2-dihydrophenyl)acetyl-CoA isomerase: TH63_08020.
  2-Oxepin-2(3H)-ylideneacetyl-CoA <=> 3-Oxo-5,6-dehydrosuberyl-CoA semialdehyde. 2-Oxepin-2(3H)-ylideneacetyl-CoA + H2O <=> 3-Oxo-5,6-dehydrosuberyl-CoA semialdehyde (R09836, EC 3.3.2.12). Catalysed by oxepin-CoA hydrolase / 3-oxo-5,6-dehydrosuberyl-CoA semialdehyde dehydrogenase: TH63_08000.
  3-Oxo-5,6-dehydrosuberyl-CoA semialdehyde <=> 3-Oxo-5,6-dehydrosuberyl-CoA. 3-Oxo-5,6-dehydrosuberyl-CoA semialdehyde + NADP+ + H2O <=> 3-Oxo-5,6-dehydrosuberyl-CoA + NADPH + H+ (R09820, EC 1.2.1.91). Catalysed by oxepin-CoA hydrolase / 3-oxo-5,6-dehydrosuberyl-CoA semialdehyde dehydrogenase: TH63_08000.
  3-Oxo-5,6-dehydrosuberyl-CoA <=> 5-Carboxy-2-pentenoyl-CoA. 3-Oxo-5,6-dehydrosuberyl-CoA + CoA <=> 5-Carboxy-2-pentenoyl-CoA + Acetyl-CoA (R09839, EC 2.3.1.223). Catalysed by 2-(1,2-epoxy-1,2-dihydrophenyl)acetyl-CoA isomerase: TH63_08020.
  (3S)-3-Hydroxyadipyl-CoA <=> 3-Oxoadipyl-CoA. (3S)-3-Hydroxyadipyl-CoA + NAD+ <=> 3-Oxoadipyl-CoA + NADH + H+ (R06941, EC 1.1.1.157). Catalysed by 3-hydroxybutyryl-CoA dehydrogenase: TH63_06960, TH63_08015.
  3-Oxoadipyl-CoA <=> Succinyl-CoA. Succinyl-CoA + Acetyl-CoA <=> CoA + 3-Oxoadipyl-CoA (R00829, EC 2.3.1.16, 2.3.1.174). Catalysed by acetyl-CoA acyltransferase: TH63_19330; 3-oxoadipyl-CoA thiolase: TH63_08010.
  Coenzyme M 7-mercaptoheptanoylthreonine-phosphate heterodisulfide <=> Coenzyme B + Coenzyme M. Coenzyme M 7-mercaptoheptanoylthreonine-phosphate heterodisulfide + Dihydromethanophenazine <=> Coenzyme B + Coenzyme M + Methanophenazine (R04540, EC 1.8.98.1). Catalysed by heterodisulfide reductase subunit D: TH63_17295.
  Acetate <=> Acetyl-CoA. ATP + Acetate + CoA <=> AMP + Diphosphate + Acetyl-CoA (R00235, EC 6.2.1.1). Catalysed by acetyl-CoA synthetase: TH63_09310, TH63_12775.
  10-Formyltetrahydrofolate <=> 5,10-Methenyltetrahydrofolate. 5,10-Methenyltetrahydrofolate + H2O <=> 10-Formyltetrahydrofolate + H+ (R01655, EC 3.5.4.9). Catalysed by methylenetetrahydrofolate dehydrogenase (NADP+) / methenyltetrahydrofolate cyclohydrolase: TH63_06315.
  5,10-Methenyltetrahydrofolate <=> 5,10-Methylenetetrahydrofolate. 5,10-Methylenetetrahydrofolate + NADP+ <=> 5,10-Methenyltetrahydrofolate + NADPH (R01220, EC 1.5.1.5). Catalysed by methylenetetrahydrofolate dehydrogenase (NADP+) / methenyltetrahydrofolate cyclohydrolase: TH63_06315.
  5,10-Methylenetetrahydrofolate <=> 5-Methyltetrahydrofolate. 5-Methyltetrahydrofolate + NAD+ <=> 5,10-Methylenetetrahydrofolate + NADH + H+ (R07168, EC 1.5.1.54). Catalysed by methylenetetrahydrofolate reductase (NADH): TH63_14245.
  L-Aspartate <=> 4-Phospho-L-aspartate. ATP + L-Aspartate <=> ADP + 4-Phospho-L-aspartate (R00480, EC 2.7.2.4). Catalysed by aspartate kinase: TH63_09570, TH63_12610.
  4-Phospho-L-aspartate <=> L-Aspartate 4-semialdehyde. L-Aspartate 4-semialdehyde + Orthophosphate + NADP+ <=> 4-Phospho-L-aspartate + NADPH + H+ (R02291, EC 1.2.1.11). Catalysed by aspartate-semialdehyde dehydrogenase: TH63_00645.
  L-Ribulose 5-phosphate <=> D-Xylulose 5-phosphate (R05850, EC 5.1.3.4). Catalysed by L-ribulose-5-phosphate 4-epimerase: araD (TH63_00435).
  D-Fructose 6-phosphate <=> D-Fructose 1,6-bisphosphate. ATP + D-Fructose 6-phosphate <=> ADP + D-Fructose 1,6-bisphosphate (R00756, EC 2.7.1.11). Catalysed by 6-phosphofructokinase 1: TH63_09850; 6-phosphofructokinase 2: TH63_18700.
  Oxaloacetate <=> Phosphoenolpyruvate. ATP + Oxaloacetate <=> ADP + Phosphoenolpyruvate + CO2 (R00341, EC 4.1.1.49). Catalysed by phosphoenolpyruvate carboxykinase (ATP): TH63_06745.
  (S)-Malate <=> Pyruvate + CO2. (S)-Malate + NADP+ <=> Pyruvate + CO2 + NADPH + H+ (R00216, EC 1.1.1.40). Catalysed by malate dehydrogenase (oxaloacetate-decarboxylating)(NADP+): TH63_00085.
  Sulfate <=> Adenylyl sulfate. ATP + Sulfate <=> Diphosphate + Adenylyl sulfate (R00529, EC 2.7.7.4). Catalysed by sulfate adenylyltransferase subunit 1: TH63_14060; sulfate adenylyltransferase subunit 2: TH63_14065.
  Sulfite <=> Hydrogen sulfide. Hydrogen sulfide + 3 NADP+ + 3 H2O <=> Sulfite + 3 NADPH + 3 H+ (R00858, EC 1.8.1.2). Catalysed by sulfite reductase (NADPH) flavoprotein alpha-component: TH63_14050; sulfite reductase (NADPH) hemoprotein beta-component: TH63_14045.
